Pathway: Protein export - Mesorhizobium sp. M9A.F.Ca.ET.002.03.1.2
KEGG pathway mesm03060
Organism: Mesorhizobium sp. M9A.F.Ca.ET.002.03.1.2 (Prokaryotes > Bacteria > Alphaproteobacteria > Mesorhizobium)
Projected from a reference pathway through KEGG orthologs, so not all of it need apply to this organism.
Class: Genetic Information Processing > Folding, sorting and degradation

Genes
secY (EJ066_24190): preprotein translocase subunit SecY [K03076]
secE (EJ066_24365): preprotein translocase subunit SecE [K03073]
secG (EJ066_23180): preprotein translocase subunit SecG [K03075]
EJ066_08825: protein translocase subunit SecDF [K12257]
EJ066_21745: protein translocase subunit SecDF [K12257]
yajC (EJ066_21735): preprotein translocase subunit YajC [K03210]
yidC (EJ066_08680): membrane protein insertase YidC [K03217]
secA (EJ066_03455): preprotein translocase subunit SecA [K03070; EC 7.4.2.8]
secB (EJ066_07210): protein-export chaperone SecB [K03071]
EJ066_06785: signal recognition particle protein [K03106; EC 3.6.5.4]
ffs (EJ066_10840): signal recognition particle sRNA small type [K01983]
ftsY (EJ066_06605): signal recognition particle-docking protein FtsY [K03110]
EJ066_24855: twin-arginine translocase TatA/TatE family subunit [K03116]
tatB (EJ066_24850): twin-arginine translocase subunit TatB [K03117]
tatC (EJ066_24845): twin-arginine translocase subunit TatC [K03118]
lepB (EJ066_05565): signal peptidase I [K03100; EC 3.4.21.89]
lepB (EJ066_18770): signal peptidase I [K03100; EC 3.4.21.89]
EJ066_02745: signal peptidase II [K03101; EC 3.4.23.36]
